D-galactarate degradation I in an organism or community that the file does not name
Subsystem of output_orthofinder_from_IAI1 (PaulineGHG/aucomana), a genome-scale metabolic model of an organism or community that the file does not name. It holds 4 reactions and 4 genes.

1. (D)-galactarate dehydrogenase
   galactarate => 5-dehydro-4-deoxy-D-glucarate + H2O  (cytosol)
   Genes: SF3165

2. alpha-dehydro-beta-deoxy-D-glucarate aldolase
   5-dehydro-4-deoxy-D-glucarate <=> pyruvate + tartronate semialdehyde  (cytosol)
   Genes: SF4379

3. tartronate semialdehyde reductase
   tartronate semialdehyde + NAD(P)H + H+ => D-glycerate + NAD(P)+  (cytosol)
   Genes: SF3162

4. glycerate kinase II
   D-glycerate + ATP => H+ + 2-phospho-D-glycerate + ADP  (cytosol)
   Genes: SF3161

Genes: SF3165, SF3161, SF4379, SF3162